fatty acid salvage in an organism or community that the file does not name
Subsystem of CAG-269_sp904384245 (ParkinsonLab/Chicken_microbiome), a genome-scale metabolic model of an organism or community that the file does not name. It holds 33 reactions.

reaction | equation | compartment | EC | gene rule | PMID
Butanoate:CoA ligase (AMP-forming) | ATP + CoA + Butyrate -> PPi + H+ + AMP + Butyryl-CoA | cytosol | 6.2.1.3 | - | -
Palmitate:CoA ligase (AMP-forming) | ATP + CoA + Palmitate -> PPi + H+ + AMP + Palmitoyl-CoA | cytosol | 6.2.1.3 | - | -
FACOAL140(ISO) | ATP + CoA + fa1 -> PPi + AMP + fa1coa | cytosol | 6.2.1.3 | - | -
FACOAL150(anteiso) | ATP + CoA + fa4 -> PPi + AMP + fa4coa | cytosol | 6.2.1.3 | - | -
FACOAL150(ISO) | ATP + CoA + fa3 -> PPi + AMP + fa3coa | cytosol | 6.2.1.3 | - | -
FACOAL160(ISO) | ATP + CoA + fa6 -> PPi + AMP + fa6coa | cytosol | 6.2.1.3 | - | -
FACOAL170(anteiso) | ATP + CoA + fa12 -> PPi + AMP + fa12coa | cytosol | 6.2.1.3 | - | -
FACOAL170(ISO) | ATP + CoA + fa11 -> PPi + AMP + fa11coa | cytosol | 6.2.1.3 | - | -
acyl-coenzyme A ligase | ATP + CoA + Myristic acid -> PPi + H+ + AMP + Myristoyl-CoA | cytosol | 6.2.1.3 | - | -
fatty-acid-CoA ligase (decanoate transport via vectoral Co-A coupling) | ATP [cytosol] + CoA [cytosol] + H+ [extracellular space] + Decanoate [extracellular space] -> PPi [cytosol] + 2 H+ [cytosol] + AMP [cytosol] + Decanoyl-CoA [cytosol] | several | 6.2.1.3 | - | -
fatty-acid-CoA ligase (dodecanoate transport via vectoral Co-A coupling) | ATP [cytosol] + CoA [cytosol] + H+ [extracellular space] + ddca [extracellular space] -> PPi [cytosol] + 2 H+ [cytosol] + AMP [cytosol] + Lauroyl-CoA [cytosol] | several | 6.2.1.3 | - | -
fatty-acid-CoA ligase (tetradecanoate transport via vectoral Co-A coupling) | ATP [cytosol] + CoA [cytosol] + H+ [extracellular space] + Myristic acid [extracellular space] -> PPi [cytosol] + 2 H+ [cytosol] + AMP [cytosol] + Myristoyl-CoA [cytosol] | several | 6.2.1.3 | - | -
fatty-acid-CoA ligase (tetradecenoate transport via vectoral Co-A coupling) | ATP [cytosol] + CoA [cytosol] + H+ [extracellular space] + tetradecenoate [extracellular space] -> PPi [cytosol] + H+ [cytosol] + AMP [cytosol] + Tetradecenoyl-CoA [cytosol] | several | 6.2.1.3 | - | -
fatty-acid-CoA ligase (hexadecanoate transport via vectoral Co-A coupling) | ATP [cytosol] + CoA [cytosol] + H+ [extracellular space] + Palmitate [extracellular space] -> PPi [cytosol] + 2 H+ [cytosol] + AMP [cytosol] + Palmitoyl-CoA [cytosol] | several | 6.2.1.3 | - | -
fatty-acid-CoA ligase (hexadecenoate transport via vectoral Co-A coupling) | ATP [cytosol] + CoA [cytosol] + H+ [extracellular space] + hexadecenoate [extracellular space] -> PPi [cytosol] + H+ [cytosol] + AMP [cytosol] + Hexadecenoyl-CoA [cytosol] | several | 6.2.1.3 | - | -
fatty-acid-CoA ligase (octadecanoate transport via vectoral Co-A coupling) | ATP [cytosol] + CoA [cytosol] + H+ [extracellular space] + ocdca [extracellular space] -> PPi [cytosol] + 2 H+ [cytosol] + AMP [cytosol] + strcoa [cytosol] | several | 6.2.1.3 | - | -
fatty-acid-CoA ligase (octadecenoate transport via vectoral Co-A coupling) | ATP [cytosol] + CoA [cytosol] + H+ [extracellular space] + octadecenoate [extracellular space] -> PPi [cytosol] + H+ [cytosol] + AMP [cytosol] + Octadecenoyl-CoA [cytosol] | several | 6.2.1.3 | - | -
fatty-acid-CoA ligase (hexanoate transport via vectoral Co-A coupling) | ATP [cytosol] + CoA [cytosol] + H+ [extracellular space] + Hexanoate [extracellular space] -> PPi [cytosol] + 2 H+ [cytosol] + AMP [cytosol] + Hexanoyl-CoA [cytosol] | several | 6.2.1.3 | - | -
fatty-acid-CoA ligase (octanoate transport via vectoral Co-A coupling) | ATP [cytosol] + CoA [cytosol] + H+ [extracellular space] + octanoate [extracellular space] -> PPi [cytosol] + 2 H+ [cytosol] + AMP [cytosol] + Octanoyl-CoA [cytosol] | several | 6.2.1.3 | - | -
octanoyl-CoA ligase | ATP + CoA + octanoate -> PPi + H+ + AMP + Octanoyl-CoA | cytosol | 6.2.1.3 | - | -
fatty-acid--CoA ligase (octadecynoate) | ATP + CoA + octadecynoate -> PPi + AMP + Octadecynoyl-CoA | cytosol | 6.2.1.3 | - | -
acyl-coenzyme A ligase | ATP + CoA + ocdca -> PPi + H+ + AMP + strcoa | cytosol | 6.2.1.3 | - | -
acyl-coenzyme A ligase | ATP + CoA + ddca -> PPi + H+ + AMP + Lauroyl-CoA | cytosol | 6.2.1.3 | - | -
fatty-acid--CoA ligase (decanoate), peroxisomal | ATP + CoA + Decanoate -> PPi + H+ + AMP + Decanoyl-CoA | cytosol | 6.2.1.3 | - | -
fatty-acid--CoA ligase (Iso-C16:1) | ATP + CoA + Fatty acid (Iso-C16:1) <-> PPi + H+ + AMP + Iso-C16:1 CoA | cytosol | 6.2.1.3 | - | -
fatty-acid--CoA ligase (anteiso-C17:1) | ATP + CoA + Fatty acid (Anteiso-C17:1) <-> PPi + H+ + AMP + Anteiso-C17:1 CoA | cytosol | 6.2.1.3 | - | -
fatty-acid--CoA ligase (Iso-C17:1) | ATP + CoA + Fatty acid (Iso-C17:1) <-> PPi + H+ + AMP + Iso-C17:1 CoA | cytosol | 6.2.1.3 | - | -
fatty-acid--CoA ligase (Iso-C14:0) | ATP + CoA + fa1 -> PPi + AMP + Iso-C14:0 CoA | cytosol | 6.2.1.3 | - | -
fatty-acid--CoA ligase (anteiso-C15:0) | ATP + CoA + fa4 -> PPi + AMP + Anteiso-C15:0 CoA | cytosol | 6.2.1.3 | - | -
fatty-acid--CoA ligase (Iso-C15:0) | ATP + CoA + fa3 -> PPi + AMP + Iso-C15:0 CoA | cytosol | 6.2.1.3 | - | -
fatty-acid--CoA ligase (Iso-C16:0) | ATP + CoA + fa6 -> PPi + AMP + Iso-C16:0 CoA | cytosol | 6.2.1.3 | - | -
fatty-acid--CoA ligase (Iso-C17:0) | ATP + CoA + fa11 -> PPi + AMP + Iso-C17:0 CoA | cytosol | 6.2.1.3 | - | -
acyl coa transferase (c18:1(c9)) | ATP + CoA + Oleate -> PPi + H+ + AMP + cis-octadec-9-enoyl-coa | cytosol | 6.2.1.3 | - | -